allOutput (diCenzo-GC/S_meliloti_pSymA_swapping): Methane metabolism
Organism: an organism or community that the file does not name
7 reactions and 12 genes.
The model file names no subsystems; reactions are grouped by the subsystem or pathway that their identifiers have in BiGG, VMH, KEGG or MetaCyc, so a group may be only a fragment of its pathway.

1. D-Fructose-1,6-bisphosphate D-glyceraldehyde-3-phosphate-lyase (rxn00786_c0), EC 4.1.2.13
   D-fructose-1,6-bisphosphate ⇌ Glycerone-phosphate + Glyceraldehyde3-phosphate  (cytosol)
   Genes: (smb21192 or smb20199) or smc03983

2. D-Fructose-1,6-bisphosphate 1-phosphohydrolase (rxn00549_c0), EC 3.1.3.11
   H2O + D-fructose-1,6-bisphosphate → H+ + Phosphate + D-fructose-6-phosphate  (cytosol)
   Genes: smb20202 or unknown gene

3. Trimethylamine dehydrogenase (rxn06177), EC 1.5.8.2
   H2O + (CH3)3N + Electron-transferring flavoprotein ⇌ Formaldehyde + (CH3)2NH + Reduced electron-transferring flavoprotein  (cytosol)
   Genes: sma0257

4. S-(hydroxymethyl)glutathione synthase (rxn04791), EC 4.4.1.22
   Formaldehyde + GSH ⇌ S-(Hydroxymethyl)glutathione  (cytosol)
   Genes: smb20186

5. S-(hydroxymethyl)glutathione dehydrogenase (rxn04792), EC 1.-.-.-, 1.1.1.284
   NAD + S-(Hydroxymethyl)glutathione ⇌ H+ + NADH + S-Formylglutathione  (cytosol)
   Genes: smb20170 or smc01270 or sma2113

6. S-Formylglutathione hydrolase (rxn00377), EC 3.1.2.12
   H2O + S-Formylglutathione ⇌ H+ + Formate + GSH  (cytosol)
   Genes: smb20171 or smc01273

7. Trimethylamine-N-oxide formaldehyde-lyase (rxn01818), EC 4.1.2.32
   H+ + (CH3)3NO ⇌ Formaldehyde + (CH3)2NH  (cytosol)
   Genes: smc04148